Fatty acid biosynthesis in Campylobacter jejuni subsp. jejuni PT14
Subsystem of Path2Models BMID000000142063, a genome-scale metabolic model of Campylobacter jejuni subsp. jejuni PT14. It holds 42 reactions and 12 genes.
The model assigns no subsystems; reactions are grouped by the KEGG pathway of their KEGG reaction, so a group may be only a fragment of its pathway. Arrows are two-way because the pipeline did not curate directions.

- H(+) + NADH(2-) + (2E)-Octadecenoyl-[acp] <=> Octadecanoyl-[acyl-carrier protein] + NAD(+) in the intracellular. R07765 (EC 1.3.1.93), encoded by A911_06810.
- H(+) + NADH(2-) + trans-Hexadec-2-enoyl-[acp] <=> NAD(+) + palmitoyl-[acyl-carrier protein] in the intracellular. Hexadecanoyl-[acyl-carrier protein]:malonyl-CoA C-acyltransferase(decarboxylating, oxoacyl- and enoyl-reducing) (EC 1.3.1.9, 2.3.1.86), encoded by A911_06810.
- CO(2) + 3-Oxostearoyl-[acp] + holo-[acyl-carrier protein] <=> carboxyacetyl-[acyl-carrier protein] + palmitoyl-[acyl-carrier protein] in the intracellular. R07762 (EC 2.3.1.179, 2.3.1.199, 2.3.1.41), encoded by A911_02155.
- H(+) + trans-Hexadec-2-enoyl-[acp] + NADPH <=> NADP(+) + palmitoyl-[acyl-carrier protein] in the intracellular. Hexadecanoyl-[acyl-carrier protein:malonyl-CoA C-acyltransferase(decarboxylating, oxoacyl- and enoyl-reducing and thioester-hydrolysing) (EC 1.3.1.10, 2.3.1.85), encoded by A911_06810.
- H(+) + 3-Oxostearoyl-[acp] + NADPH <=> 3-Hydroxyoctadecanoyl-[acp] + NADP(+) in the intracellular. R07763 (EC 1.1.1.100), encoded by A911_02120 or A911_02375.
- H2O + (2E)-Octadecenoyl-[acp] <=> 3-Hydroxyoctadecanoyl-[acp] in the intracellular. R07764 (EC 4.2.1.134), encoded by A911_01320.
- H(+) + 3-oxopalmitoyl-[acyl-carrier protein] + NADPH <=> (3R)-3-Hydroxypalmitoyl-[acyl-carrier protein] + NADP(+) in the intracellular. (3R)-3-Hydroxypalmitoyl-[acyl-carrier-protein]:NADP+ oxidoreductase (EC 1.1.1.100, 2.3.1.85, 2.3.1.86), encoded by A911_02120 or A911_02375.
- H2O + trans-Hexadec-2-enoyl-[acp] <=> (3R)-3-Hydroxypalmitoyl-[acyl-carrier protein] in the intracellular. (3R)-3-Hydroxypalmitoyl-[acyl-carrier-protein] hydro-lyase (EC 2.3.1.85, 2.3.1.86, 4.2.1.59, 4.2.1.61), encoded by A911_01320.
- H(+) + 3-Oxotetradecanoyl-[acp] + NADPH <=> (3R)-3-Hydroxytetradecanoyl-[acyl-carrier protein] + NADP(+) in the intracellular. (3R)-3-Hydroxytetradecanoyl-[acyl-carrier-protein]:NADP+ oxidoreductase (EC 1.1.1.100, 2.3.1.85, 2.3.1.86), encoded by A911_02120 or A911_02375.
- H2O + trans-Tetradec-2-enoyl-[acp] <=> (3R)-3-Hydroxytetradecanoyl-[acyl-carrier protein] in the intracellular. (3R)-3-Hydroxypalmitoyl-[acyl-carrier-protein] hydro-lyase (EC 2.3.1.85, 2.3.1.86, 4.2.1.59, 4.2.1.61), encoded by A911_01320.
- H(+) + 3-Oxododecanoyl-[acp] + NADPH <=> (R)-3-Hydroxydodecanoyl-[acp] + NADP(+) in the intracellular. (3R)-3-Hydroxydodecanoyl-[acyl-carrier-protein]:NADP+ oxidoreductase (EC 1.1.1.100, 2.3.1.85, 2.3.1.86), encoded by A911_02120 or A911_02375.
- H2O + trans-Dodec-2-enoyl-[acp] <=> (R)-3-Hydroxydodecanoyl-[acp] in the intracellular. (3R)-3-Hydroxybutanoyl-[acyl-carrier-protein] hydro-lyase (EC 2.3.1.85, 2.3.1.86, 4.2.1.58, 4.2.1.59, 4.2.1.60, 4.2.1.61), encoded by A911_01320.
- H(+) + 3-Oxodecanoyl-[acp] + NADPH <=> (3R)-3-Hydroxydecanoyl-[acyl-carrier protein] + NADP(+) in the intracellular. (3R)-3-Hydroxydecanoyl-[acyl-carrier-protein]:NADP+ oxidoreductase (EC 1.1.1.100, 2.3.1.85, 2.3.1.86), encoded by A911_02120 or A911_02375.
- H2O + trans-Dec-2-enoyl-[acp] <=> (3R)-3-Hydroxydecanoyl-[acyl-carrier protein] in the intracellular. (3R)-3-Hydroxybutanoyl-[acyl-carrier-protein] hydro-lyase (EC 2.3.1.85, 2.3.1.86, 4.2.1.58, 4.2.1.59, 4.2.1.60, 4.2.1.61), encoded by A911_01320.
- H(+) + 3-Oxooctanoyl-[acp] + NADPH <=> (3R)-3-Hydroxyoctanoyl-[acyl-carrier protein] + NADP(+) in the intracellular. (3R)-3-Hydroxyoctanoyl-[acyl-carrier-protein]:NADP+ oxidoreductase (EC 1.1.1.100, 2.3.1.85, 2.3.1.86), encoded by A911_02120 or A911_02375.
- H2O + trans-Oct-2-enoyl-[acp] <=> (3R)-3-Hydroxyoctanoyl-[acyl-carrier protein] in the intracellular. (3R)-3-Hydroxybutanoyl-[acyl-carrier-protein] hydro-lyase (EC 2.3.1.85, 2.3.1.86, 4.2.1.58, 4.2.1.59, 4.2.1.61), encoded by A911_01320.
- H(+) + 3-Oxohexanoyl-[acp] + NADPH <=> (R)-3-Hydroxyhexanoyl-[acp] + NADP(+) in the intracellular. (3R)-3-Hydroxyhexanoyl-[acyl-carrier-protein]:NADP+ oxidoreductase (EC 1.1.1.100, 2.3.1.85, 2.3.1.86), encoded by A911_02120 or A911_02375.
- H2O + trans-Hex-2-enoyl-[acp] <=> (R)-3-Hydroxyhexanoyl-[acp] in the intracellular. (3R)-3-Hydroxybutanoyl-[acyl-carrier-protein] hydro-lyase (EC 2.3.1.85, 2.3.1.86, 4.2.1.58, 4.2.1.59), encoded by A911_01320.
- H(+) + acetoacetyl-[acyl-carrier protein] + NADPH <=> NADP(+) + (3R)-3-Hydroxybutanoyl-[acyl-carrier protein] in the intracellular. (3R)-3-Hydroxybutanoyl-[acyl-carrier protein]:NADP+ oxidoreductase (EC 1.1.1.100, 2.3.1.85, 2.3.1.86), encoded by A911_02120 or A911_02375.
- H2O + But-2-enoyl-[acyl-carrier protein] <=> (3R)-3-Hydroxybutanoyl-[acyl-carrier protein] in the intracellular. (3R)-3-Hydroxybutanoyl-[acyl-carrier-protein] hydro-lyase (EC 4.2.1.58, 4.2.1.59), encoded by A911_01320.
- H(+) + trans-Tetradec-2-enoyl-[acp] + NADPH <=> NADP(+) + myristoyl-[acyl-carrier protein] in the intracellular. Tetradecanoyl-[acyl-carrier protein]:malonyl-CoA C-acyltransferase(decarboxylating, oxoacyl- and enoyl-reducing and thioester-hydrolysing) (EC 1.3.1.10, 2.3.1.85), encoded by A911_06810.
- CO(2) + 3-oxopalmitoyl-[acyl-carrier protein] + holo-[acyl-carrier protein] <=> carboxyacetyl-[acyl-carrier protein] + myristoyl-[acyl-carrier protein] in the intracellular. Tetradecanoyl-[acyl-carrier protein]:malonyl-[acyl-carrier-protein] C-acyltransferase (decarboxylating) (EC 2.3.1.179, 2.3.1.180, 2.3.1.41, 2.3.1.85, 2.3.1.86), encoded by A911_02155.
- acetyl-[acyl-carrier protein] + carboxyacetyl-[acyl-carrier protein] <=> acetoacetyl-[acyl-carrier protein] + CO(2) + holo-[acyl-carrier protein] in the intracellular. Acyl-[acyl-carrier-protein]:malonyl-[acyl-carrier-protein] C-acyltransferase (decarboxylating) (EC 2.3.1.179, 2.3.1.180, 2.3.1.41, 2.3.1.85, 2.3.1.86), encoded by A911_01585 or A911_06330 or A911_02155.
- CoA + acetyl-[acyl-carrier protein] <=> acetyl-CoA(4-) + holo-[acyl-carrier protein] in the intracellular. acetyl-CoA:[acyl-carrier-protein] S-acetyltransferase (EC 2.3.1.179, 2.3.1.180, 2.3.1.38, 2.3.1.41, 2.3.1.85, 2.3.1.86), encoded by A911_01585 or A911_06330.
- CO(2) + 3-Oxotetradecanoyl-[acp] + holo-[acyl-carrier protein] <=> carboxyacetyl-[acyl-carrier protein] + a dodecanoyl-[acp] in the intracellular. dodecanoyl-[acyl-carrier-protein]:malonyl-[acyl-carrier-protein] C-acyltransferase (decarboxylating) (EC 2.3.1.179, 2.3.1.180, 2.3.1.41, 2.3.1.85, 2.3.1.86), encoded by A911_02155.
- H(+) + NADH(2-) + trans-Dodec-2-enoyl-[acp] <=> a dodecanoyl-[acp] + NAD(+) in the intracellular. Dodecanoyl-[acyl-carrier protein]:malonyl-CoA C-acyltransferase(decarboxylating, oxoacyl- and enoyl-reducing) (EC 1.3.1.9, 2.3.1.86), encoded by A911_06810.
- H(+) + trans-Dodec-2-enoyl-[acp] + NADPH <=> NADP(+) + a dodecanoyl-[acp] in the intracellular. Dodecanoyl-[acyl-carrier protein]: malonyl-CoA C-acyltransferase(decarboxylating, oxoacyl- and enoyl-reducing and thioester-hydrolysing) (EC 1.3.1.10, 2.3.1.85), encoded by A911_06810.
- H(+) + trans-Dec-2-enoyl-[acp] + NADPH <=> decanoyl-[acyl-carrier protein] + NADP(+) in the intracellular. Decanoyl-[acyl-carrier protein]:malonyl-CoA C-acyltransferase(decarboxylating, oxoacyl- and enoyl-reducing and thioester-hydrolysing) (EC 1.3.1.10, 2.3.1.85), encoded by A911_06810.
- CO(2) + 3-Oxododecanoyl-[acp] + holo-[acyl-carrier protein] <=> decanoyl-[acyl-carrier protein] + carboxyacetyl-[acyl-carrier protein] in the intracellular. Decanoyl-[acyl-carrier protein]:malonyl-[acyl-carrier-protein] C-acyltransferase (decarboxylating) (EC 2.3.1.179, 2.3.1.180, 2.3.1.41, 2.3.1.85, 2.3.1.86), encoded by A911_02155.
- H(+) + NADH(2-) + trans-Dec-2-enoyl-[acp] <=> decanoyl-[acyl-carrier protein] + NAD(+) in the intracellular. Decanoyl-[acyl-carrier protein]:malonyl-CoA C-acyltransferase(decarboxylating, oxoacyl- and enoyl-reducing) (EC 1.3.1.9, 2.3.1.86), encoded by A911_06810.
- H(+) + NADH(2-) + trans-Tetradec-2-enoyl-[acp] <=> myristoyl-[acyl-carrier protein] + NAD(+) in the intracellular. Tetradecanoyl-[acyl-carrier protein]:malonyl-CoA C-acyltransferase(decarboxylating, oxoacyl- and enoyl-reducing) (EC 1.3.1.9, 2.3.1.86), encoded by A911_06810.
- H(+) + NADH(2-) + trans-Oct-2-enoyl-[acp] <=> NAD(+) + octanoyl-[acyl-carrier protein] in the intracellular. Octanoyl-[acyl-carrier protein]:malonyl-CoA C-acyltransferase(decarboxylating, oxoacyl- and enoyl-reducing) (EC 1.3.1.9, 2.3.1.86), encoded by A911_06810.
- H(+) + NADH(2-) + trans-Hex-2-enoyl-[acp] <=> Hexanoyl-[acp] + NAD(+) in the intracellular. Hexanoyl-[acyl-carrier protein]:malonyl-CoA C-acyltransferase(decarboxylating, oxoacyl- and enoyl-reducing) (EC 1.3.1.9, 2.3.1.86), encoded by A911_06810.
- CO(2) + 3-Oxooctanoyl-[acp] + holo-[acyl-carrier protein] <=> carboxyacetyl-[acyl-carrier protein] + Hexanoyl-[acp] in the intracellular. hexanoyl-[acyl-carrier protein]:malonyl-[acyl-carrier-protein] C-acyltransferase (decarboxylating) (EC 2.3.1.179, 2.3.1.180, 2.3.1.41, 2.3.1.85, 2.3.1.86), encoded by A911_02155.
- H(+) + trans-Hex-2-enoyl-[acp] + NADPH <=> Hexanoyl-[acp] + NADP(+) in the intracellular. Hexanoyl-[acyl-carrier protein]:oxoacyl- and enoyl-reducing and thioester-hydrolysing) (EC 1.3.1.10, 2.3.1.85), encoded by A911_06810.
- H(+) + trans-Oct-2-enoyl-[acp] + NADPH <=> NADP(+) + octanoyl-[acyl-carrier protein] in the intracellular. Octanoyl-[acyl-carrier protein]:malonyl-CoA C-acyltransferase(decarboxylating, oxoacyl- and enoyl-reducing and thioester-hydrolysing) (EC 1.3.1.10, 2.3.1.85), encoded by A911_06810.
- H(+) + But-2-enoyl-[acyl-carrier protein] + NADPH <=> Butyryl-[acp] + NADP(+) in the intracellular. Butyryl-[acyl-carrier protein]:malonyl-CoA C-acyltransferase(decarboxylating, oxoacyl- and enoyl-reducing and thioester-hydrolysing) (EC 1.3.1.10), encoded by A911_06810.
- CO(2) + 3-Oxohexanoyl-[acp] + holo-[acyl-carrier protein] <=> carboxyacetyl-[acyl-carrier protein] + Butyryl-[acp] in the intracellular. butyryl-[acyl-carrier protein]:malonyl-[acyl-carrier-protein] C-acyltransferase (decarboxylating) (EC 2.3.1.179, 2.3.1.180, 2.3.1.41, 2.3.1.85, 2.3.1.86), encoded by A911_02155.
- H(+) + NADH(2-) + But-2-enoyl-[acyl-carrier protein] <=> Butyryl-[acp] + NAD(+) in the intracellular. Butyryl-[acyl-carrier protein]:malonyl-CoA C-acyltransferase(decarboxylating, oxoacyl- and enoyl-reducing) (EC 1.3.1.9, 2.3.1.86), encoded by A911_06810.
- CO(2) + 3-Oxodecanoyl-[acp] + holo-[acyl-carrier protein] <=> carboxyacetyl-[acyl-carrier protein] + octanoyl-[acyl-carrier protein] in the intracellular. Octanoyl-[acyl-carrier protein]:malonyl-[acyl-carrier-protein] C-acyltransferase (decarboxylating) (EC 2.3.1.179, 2.3.1.180, 2.3.1.41, 2.3.1.85, 2.3.1.86), encoded by A911_02155.
- CoA + carboxyacetyl-[acyl-carrier protein] <=> malonyl-CoA(5-) + holo-[acyl-carrier protein] in the intracellular. Malonyl-CoA:[acyl-carrier-protein] S-malonyltransferase (EC 2.3.1.0, 2.3.1.39, 2.3.1.85, 2.3.1.86), encoded by A911_00555.
- H(+) + malonyl-CoA(5-) + ADP + phosphate <=> acetyl-CoA(4-) + ATP + bicarbonate in the intracellular. Acetyl-CoA:carbon-dioxide ligase (ADP-forming) (EC 6.4.1.2), encoded by A911_00610 or A911_02160 or A911_06265 or A911_06270.